siroheme biosynthesis in [Clostridium] innocuum
Subsystem of I46 (AGStecher/OMM12-Resource), a genome-scale metabolic model of [Clostridium] innocuum. It holds 3 reactions and 1 gene.

- 2 S-Adenosyl-L-methionine + UroporphyrinogenIII <=> H+ + 2 S-Adenosyl-homocysteine + Precorrin 2 in the cytosol. S-Adenosyl-L-methionine:uroporphyrin-III C-methyltransferase (EC 2.1.1.107), encoded by QQR26633_1.
- S-Adenosyl-L-methionine + UroporphyrinogenIII <=> H+ + S-Adenosyl-homocysteine + Precorrin 1 in the cytosol. S-adenosyl-L-methionine:uroporphyrinogen-III C-methyltransferase (EC 2.1.1.107), encoded by QQR26633_1.
- S-Adenosyl-L-methionine + Precorrin 1 <=> S-Adenosyl-homocysteine + Precorrin 2 in the cytosol. S-adenosyl-L-methionine:precorrin-1 C-methyltransferase (EC 2.1.1.107), encoded by QQR26633_1.